Peptidoglycan biosynthesis in Lactobacillus amylovorus
Subsystem of Lactobacillus amylovorus strain UBA624 (Tjmoutinho/Lactobacillus), a genome-scale metabolic model of Lactobacillus amylovorus. It holds 6 reactions and 3 genes.
The model file names no subsystems; reactions are grouped by the subsystem or pathway that their identifiers have in BiGG, VMH, KEGG or MetaCyc, so a group may be only a fragment of its pathway.

1. UDP-N-acetylmuramoyl-L-alanyl-D-glutamate:L-lysine gamma-ligase (ADP-forming) (rxn02009_c), EC 6.3.2.7
   ATP + L-Lysine + UDP-N-acetylmuramoyl-L-alanyl-D-glutamate <=> ADP + Phosphate + H+ + UDP-N-acetylmuramoyl-L-alanyl-D-glutamyl-L-lysine  (cytosol)
   Genes: 1604__SBML_DOTCSBML_DOT__peg_._1487

2. UDP-N-acetyl-D-glucosamine:N-acetyl-alpha-D-muramyl(oyl-L-Ala-gamma-D-Glu-L-Lys-D-Ala-D-Ala)-diphosphoundecaprenol 4-beta-N-acetylglucosaminlytransferase (rxn03933_c), EC 2.4.1.227
   UDP-N-acetylglucosamine + MurAc(oyl-L-Ala-D-gamma-Glu-L-Lys-D-Ala-D-Ala)-diphospho- undecaprenol <=> UDP + Undecaprenyl-diphospho-N-acetylmuramoyl-(N-acetylglucosamine)-L-alanyl-gamma-D-glutamyl-L-lysyl-D-alanyl-D-alanine  (cytosol)
   Genes: 1604__SBML_DOTCSBML_DOT__peg_._1334

3. Undecaprenyl-diphospho-N-acetylmuramoyl-(N-acetylglucosamine)-L-alanyl-gamma-D-glutamyl-L-lysyl-D-alanyl-D-alanine:ammonia ligase (ADP-forming) (rxn03407_c), EC 6.3.5.-
   ATP + NH3 + Undecaprenyl-diphospho-N-acetylmuramoyl-(N-acetylglucosamine)-L-alanyl-gamma-D-glutamyl-L-lysyl-D-alanyl-D-alanine => ADP + Phosphate + H+ + Undecaprenyl-diphospho-N-acetylmuramoyl-(N-acetylglucosamine)-L-alanyl-D-isoglutaminyl-L-lysyl-D-alanyl-D-alanine  (cytosol)
   Genes: 1604__SBML_DOTCSBML_DOT__peg_._1480

4. Undecaprenyl-diphosphate phosphohydrolase (rxn03901_c), EC 3.6.1.27
   H2O + Bactoprenyl diphosphate => Phosphate + 2 H+ + Undecaprenylphosphate  (cytosol)

5. UDP-N-acetylmuramoyl-L-alanyl-gamma-D-glutamyl-meso-2,6-diaminopimeloyl-D-alanyl-D-alanine:undecaprenyl-phosphate phospho-N-acetylmuramoyl-pentapeptide-transferase (rxn03904_c), EC 2.7.8.13
   Undecaprenylphosphate + UDP-N-acetylmuramoyl-L-alanyl-D-glutamyl-6-carboxy-L-lysyl-D-alanyl- D-alanine => UMP + Undecaprenyl-diphospho-N-acetylmuramoyl-L-alanyl-D-glutamyl-meso-2-6-diaminopimeloyl-D-alanyl-D-alanine  (cytosol)

6. UDP-N-acetyl-D-glucosamine:undecaprenyl-diphospho-N-acetylmuramoyl-L-alanyl-gamma-D-glutamyl-meso-2,6-diaminopimeloyl-D-alanyl-D-alanine 4-beta-N-acetylglucosaminlytransferase (rxn03408_c), EC 2.4.1.227
   UDP-N-acetylglucosamine + Undecaprenyl-diphospho-N-acetylmuramoyl-L-alanyl-D-glutamyl-meso-2-6-diaminopimeloyl-D-alanyl-D-alanine <=> UDP + Undecaprenyl-diphospho-N-acetylmuramoyl--N-acetylglucosamine-L-ala-D-glu-meso-2-6-diaminopimeloyl-D-ala-D-ala  (cytosol)
   Genes: 1604__SBML_DOTCSBML_DOT__peg_._1334

Genes: 1604__SBML_DOTCSBML_DOT__peg_._1334, 1604__SBML_DOTCSBML_DOT__peg_._1487, 1604__SBML_DOTCSBML_DOT__peg_._1480